Phosphatidylethanolamine Biosynthesis PE(20:3(5Z,11Z,14Z)-O(8,9)/22:0) (SMP0127378, PW128997)

Organism: Homo sapiens
Category: Metabolite Pathway / Metabolic

Description:
Phosphatidylethanolamines (PE) are a class of phospholipids that incorporate a phosphoric acid headgroup into a diacylglycerol backbone. They are the second most abundant phospholipid in eukaryotic cell membranes, and contrary to phosphatidylcholine, it is concentrated with phosphatidylserine in the cell membrane's inner leaflet. In Homo sapiens, there exist two phosphatidylethanolamine biosynthesis pathways. In the visualization, all enzymes that are dark green in colour are membrane-localized. The first pathway synthesizes phosphatidylethanolamine from ethanolamine via the Kennedy pathway. First, the cytosol-localized enzyme choline/ethanolamine kinase catalyzes the conversion of choline into phosphocholine. Second, choline-phosphate cytidylyltransferase, localized to the endoplasmic reticulum membrane, catalyzes the conversion of phosphocholine to CDP-choline. Last, choline/ethanolaminephosphotransferase catalyzes phosphatidylcholine biosynthesis from CDP-choline. It requires either magnesium or manganese ions as cofactors. Phosphatidylethanolamine is also synthesized from phosphatidylserine at the mitochondrial inner membrane by phosphatidylserine decarboxylase. Phosphatidylserine, itself, is synthesized using a base-exchange reaction with phosphatidylcholine. This reaction is catalyzed by phosphatidylserine synthase which is located in the endoplasmic reticulum membrane.

Reactions among these elements:
1. Ethanolamine + Adenosine triphosphate => O-Phosphoethanolamine + Adenosine diphosphate + Hydrogen Ion; catalysed by Choline/ethanolamine kinase (CHKA)
2. Cytidine triphosphate + O-Phosphoethanolamine => Pyrophosphate + CDP-ethanolamine; catalysed by Ethanolamine-phosphate cytidylyltransferase (PCYT2)

Proteins:
Choline/ethanolamine kinase (CHKB, Q9Y259); Ethanolamine-phosphate cytidylyltransferase (PCYT2, Q99447); PhosphatidylSerine SYnthase; Choline/EthanolaminePhosphoTransferase

Genes in the diagram:
CHKA, PTDSS1, PISD, CEPT1

Metabolites:
Adenosine diphosphate; Adenosine triphosphate; Carbon dioxide; CDP-ethanolamine; Choline; Cytidine monophosphate; Cytidine triphosphate; Ethanolamine; Hydrogen Ion; L-Serine; O-Phosphoethanolamine; Phosphatidylcholine; Pyrophosphate

References:
PMID 22791820, PMID 10893425, PMID 19915674, PMID 1618328, PMID 16554811, PMID 15489334, PMID 9083101, PMID 14702039